Amino sugar and nucleotide sugar metabolism in Acinetobacter baumannii ATCC 17978
Subsystem of Acinetobacter baumannii ATCC 17978 (ModelSEED/ProjectNotebooks), a genome-scale metabolic model of Acinetobacter baumannii ATCC 17978. It holds 8 reactions and 9 genes.
The model file names no subsystems; reactions are grouped by the subsystem or pathway that their identifiers have in BiGG, VMH, KEGG or MetaCyc, so a group may be only a fragment of its pathway.

reaction | equation | compartment | EC | gene rule | PMID
D-Glucosamine 1-phosphate 1,6-phosphomutase | D-Glucosamine1-phosphate <=> D-Glucosamine phosphate | cytosol | 5.4.2.10 | peg_3420 | -
Acetyl-CoA:D-glucosamine-1-phosphate N-acetyltransferase | Acetyl-CoA + D-Glucosamine1-phosphate => N-Acetyl-D-glucosamine1-phosphate + CoA + H+ | cytosol | 2.3.1.157 | peg_3499 and peg_3500 | -
UTP:N-acetyl-alpha-D-glucosamine-1-phosphate uridylyltransferase | UTP + N-Acetyl-D-glucosamine1-phosphate <=> PPi + UDP-N-acetylglucosamine | cytosol | 2.7.7.23 | peg_3499 and peg_3500 | -
UDP-N-acetyl-D-glucosamine 2-epimerase | UDP-N-acetylglucosamine + H2O <=> UDP + N-Acetyl-D-mannosamine | cytosol | 3.2.1.183, 5.1.3.14 | peg_2594 or peg_2994 | -
UDP-N-acetyl-D-glucosamine 4-epimerase | UDP-N-acetylglucosamine <=> UDP-N-acetyl-D-galactosamine | cytosol | 5.1.3.2, 5.1.3.7 | peg_2076 or peg_93 | -
UDP-N-acetyl-D-glucosamine 2-epimerase | UDP-N-acetylglucosamine <=> UDP-N-acetyl-D-mannosamine | cytosol | 5.1.3.14 | peg_2594 or peg_2994 | -
Phosphoenolpyruvate:UDP-N-acetyl-D-glucosamine | Phosphoenolpyruvate + UDP-N-acetylglucosamine <=> UDP-N-acetylglucosamine enolpyruvate + Phosphate + H+ | cytosol | 2.5.1.7 | peg_712 | -
UDP-N-acetylmuramate:NADP+ oxidoreductase | UDP-N-acetylglucosamine enolpyruvate + NADPH + H+ => UDP-MurNAc + NADP | cytosol | 1.1.1.158, 1.3.1.98 | peg_2160 | -